One subsystem of 1950478.0 (lanl/friendlyNets), a genome-scale metabolic model of Bacteroidales bacterium UBA3290: 12 reactions and 12 genes.
The model file names no subsystems; reactions are grouped by the subsystem or pathway that their identifiers have in BiGG, VMH, KEGG or MetaCyc, so a group may be only a fragment of its pathway.

1. 5-Amino-2-oxopentanoate:2-oxoglutarate aminotransferase, EC 2.6.1.9
   2-Oxoglutarate + L-histidinol-phosphate <-> imidazole acetol-phosphate + L-Glutamate  (cytosol)
   Genes: MDA3823002.1

2. 5-Formiminotetrahydrofolate:L-glutamate N-formiminotransferase, EC 2.1.2.5
   L-Glutamate + 5-Formiminotetrahydrofolate <-> Tetrahydrofolate + N-Formimino-L-glutamate  (cytosol)
   Genes: MDA3821467.1 or MDA3821467.1

3. 1-(5-phospho-D-ribosyl)-ATP:diphosphate phospho-alpha-D-ribosyl-transferase, EC 2.4.2.17
   ATP + PRPP -> Phosphoribosyl-ATP + PPi + H+  (cytosol)
   Genes: MDA3823000.1

4. L-Histidinol-phosphate phosphohydrolase, EC 3.1.3.15
   H2O + L-histidinol-phosphate -> L-Histidinol + Phosphate  (cytosol)
   Genes: MDA3821392.1

5. L-Histidinol:NAD+ oxidoreductase, EC 1.1.1.23
   NAD + L-Histidinol <-> L-Histidinal + NADH + H+  (cytosol)
   Genes: MDA3822472.1 or MDA3823001.1

6. L-Histidinal:NAD+ oxidoreductase, EC 1.1.1.23
   H2O + NAD + L-Histidinal -> NADH + 2 H+ + L-Histidine  (cytosol)
   Genes: MDA3822472.1 or MDA3823001.1

7. L-histidine ammonia-lyase (urocanate-forming), EC 4.3.1.3
   L-Histidine -> Urocanate + NH3  (cytosol)
   Genes: MDA3822280.1

8. 4,5-Dihydro-4-oxo-5-imidazolepropanoate hydro-lyase, EC 4.2.1.49
   H+ + 4-Imidazolone-5-propanoate <-> H2O + Urocanate  (cytosol)
   Genes: MDA3822622.1 or MDA3823828.1

9. N-(5'-Phospho-D-ribosylformimino)-5-amino-1- (5''-phospho-D-ribosyl)-4-imidazolecarboxamide ketol-isomerase, EC 5.3.1.16
   phosphoribosylformiminoaicar-phosphate + H+ <-> phosphoribulosylformimino-AICAR-phosphate  (cytosol)
   Genes: MDA3821391.1

10. 4-imidazolone-5-propanoate amidohydrolase, EC 3.5.2.7
   4-Imidazolone-5-propanoate + H2O + H+ -> N-Formimino-L-glutamate  (cytosol)
   Genes: MDA3821468.1

11. Imidazole acetaldehyde:NAD+ oxidoreductase, EC 1.2.1.3
   Imidazole acetaldehyde + H2O + NAD -> 4-Imidazoleacetate + NADH + 2 H+  (cytosol)
   Genes: MDA3824290.1

12. D-erythro-1-(Imidazol-4-yl)glycerol 3-phosphate hydro-lyase, EC 4.2.1.19
   D-erythro-imidazol-glycerol-phosphate -> H2O + imidazole acetol-phosphate  (cytosol)
   Genes: MDA3821392.1

Genes: MDA3823002.1, MDA3822280.1, MDA3823000.1, MDA3821392.1, MDA3822472.1, MDA3823001.1, MDA3821391.1, MDA3821468.1, MDA3824290.1, MDA3822622.1, MDA3823828.1, MDA3821467.1

Subsystem: Histidine metabolism